# Cardiolipin Biosynthesis CL(13:0/13:0/i-14:0/15:0) (SMP0665850)

Organism: Rattus norvegicus
Category: Metabolite Pathway / Metabolic
Propagated by homology from SMP0225349

## Description
Cardiolipin (CL) is an important component of the inner mitochondrial membrane where it constitutes about 20% of the total lipid composition. It is essential for the optimal function of numerous enzymes that are involved in mitochondrial energy metabolism (Wikipedia). Cardiolipin biosynthesis occurs mainly in the mitochondria, but there also exists an alternative synthesis route for CDP-diacylglycerol that takes place in the endoplasmic reticulum. This second route may supplement this pathway. All membrane-localized enzymes are coloured dark green in the image. First, dihydroxyacetone phosphate (or glycerone phosphate) from glycolysis is used by the cytosolic enzyme glycerol-3-phosphate dehydrogenase [NAD(+)] to synthesize sn-glycerol 3-phosphate. Second, the mitochondrial outer membrane enzyme glycerol-3-phosphate acyltransferase esterifies an acyl-group to the sn-1 position of sn-glycerol 3-phosphate to form 1-acyl-sn-glycerol 3-phosphate (lysophosphatidic acid or LPA). Third, the enzyme 1-acyl-sn-glycerol-3-phosphate acyltransferase converts LPA into phosphatidic acid (PA or 1,2-diacyl-sn-glycerol 3-phosphate) by esterifying an acyl-group to the sn-2 position of the glycerol backbone. PA is then transferred to the inner mitochondrial membrane to continue cardiolipin synthesis. Fourth, magnesium-dependent phosphatidate cytidylyltransferase catalyzes the conversion of PA into CDP-diacylglycerol. Fifth, CDP-diacylglycerol--glycerol-3-phosphate 3-phosphatidyltransferase synthesizes phosphatidylglycerophosphate (PGP). Sixth, phosphatidylglycerophosphatase and protein-tyrosine phosphatase dephosphorylates PGP to form phosphatidylglycerol (PG). Last, cardiolipin synthase catalyzes the synthesis of cardiolipin by transferring a phosphatidyl group from a second CDP-diacylglycerol to PG. It requires a divalent metal cation cofactor.

## References
PMID 15057822, PMID 22673903, PMID 15489334, PMID 15632090